Organism: Saccharomyces cerevisiae
Category: Metabolite Pathway / Metabolic

## Description
The biosynthesis of cardiolipin (CL) begins in the endoplasmic reticulum. Glycerone phosphate interacts with an NADPH resulting in the release of NADP and glycerol 3-phosphate. Glycerol 3-phosphate reacts with glycerol-3-phosphate O-acyltransferase resulting in the release of 1-acyl-sn-glycerol 3-phosphate (lysophosphatidic acid or LysoPA). The resulting compound reacts with an acyl-CoA via lysophosphatidate acyltransferase, resulting in the release of a phosphatidic acid (PA or 1,2-diacyl-sn-glycerol 3-phosphate). Phosphatidic acid is transported to the mitochondrial outer membrane. Once in, it gets transported into the mitochondrial inner membrane. The phosphatidic acid reacts with cytidine triphosphate through a phosphatidate cytidyltransferase resulting in the release of a CDP-diacylglycerol (CDP-DG). The resulting compound reacts with a glycerol 3-phosphate through a CDP-diacylglycerol-glycerol-3-phosphate 3-phosphatidyltransferase resulting in the release of cytidine monophosphate and phosphatidylglycerophosphate (PGP). PGP reacts with phosphatidylglycerophosphatase GEP4 resulting in the release of phosphatidylglycerol (PG). PG reacts with a CDP-DG through a cardiolipin synthase resulting in the release of CL and cytidine monophosphate. Cardiolipin remodelling begins with the removal of an acyl chain to form 1-monolysocardiolipin (1-MLCL) via the lipase Cld1p. This is followed by the enzyme Taz1p transferring an acyl chain from a phospholipid (e.g. phosphatidylcholine) to reform cardiolipin.

## Reactions and transport
1. Hydrogen Ion + Glycerone phosphate + NADPH => NADP + Glycerol 3-phosphate
2. (2E)-Hexadecenoyl-CoA + Glycerol 3-phosphate => Coenzyme A + 1-palmitoylglycerol 3-phosphate; enzyme: Glycerol-3-phosphate O-acyltransferase (GPT2, SCT1)
3. Palmityl-CoA + 1-palmitoylglycerol 3-phosphate => Coenzyme A + PA(10:0/14:0); enzyme: oleoyl-CoA: lysophosphatidate acyltransferase (LOA1, ALE1, TGL4, SLC1, TGL5)
4. Transport: PA(10:0/14:0) [Mitochondrial Outer Membrane] => PA(10:0/14:0) [Inner Membrane]; transporter: Ups1/Mdm35p heterodimer (UPS1, MDM35)
5. Transport: PA(10:0/14:0) [Endoplasmic Reticulum] => PA(10:0/14:0) [Mitochondrial Outer Membrane]; transporter: ERMES COMPLEX (MMM1, MDM12, MDM10, MDM34)
6. PA(10:0/14:0) + Cytidine triphosphate + Hydrogen Ion => CDP-DG(10:0/14:0) + Pyrophosphate; enzyme: Phosphatidate cytidylyltransferase (CDS1, TAM41); EC 2.7.7.41
7. CDP-DG(10:0/14:0) + Glycerol 3-phosphate => Cytidine monophosphate + PGP(16:0/16:0) + Hydrogen Ion; enzyme: CDP-diacylglycerol--glycerol-3-phosphate 3-phosphatidyltransferase (PGS1); EC 2.7.8.5
8. Water + PGP(16:0/16:0) => PG(16:0/16:0) + Phosphate; enzyme: Phosphatidylglycerophosphatase GEP4, mitochondrial (GEP4); EC 3.1.3.27
9. PG(16:0/16:0) + CDP-DG(18:1(11Z)/22:0) => Cytidine monophosphate + CL(10:0/14:0/18:1(11Z)/22:0) + Hydrogen Ion; enzyme: Cardiolipin synthase (CMP-forming) (CRD1); EC 2.7.8.41
10. CL(10:0/14:0/18:1(11Z)/22:0) => CL(10:0/14:0/18:1(11Z)/22:0) (the change is not specified)
11. CL(10:0/14:0/18:1(11Z)/22:0) => 1-MLCL(0:0/16:0/16:0/16:0); enzyme: lipase Cldp1 (CENPK1137D_3078)
12. 1-MLCL(0:0/16:0/16:0/16:0) => 2-MLCL(16:0/16:0/16:0/0:0)
13. 2-MLCL(16:0/16:0/16:0/0:0) => 2-MLCL(16:0/16:0/16:0/0:0) (the change is not specified)
14. 2-MLCL(16:0/16:0/16:0/0:0) => CL(10:0/14:0/18:1(11Z)/22:0); enzyme: transacylase Taz1p (CENPK1137D_1833)

## Proteins
Glycerol-3-phosphate O-acyltransferase 2 (GPT2, P36148); Glycerol-3-phosphate O-acyltransferase 1 (SCT1, P32784); acyl-CoA:lyso-phospholipid acyltransferase (ALE1, Q08548); Probable 1-acyl-sn-glycerol-3-phosphate acyltransferase (SLC1, P33333); Lipase 4 (TGL4, P36165); Lysophosphatidic acid:oleoyl-CoA acyltransferase 1 (LOA1, Q06508); Lipase 5 (TGL5, Q12043); CDP-diacylglycerol--glycerol-3-phosphate 3-phosphatidyltransferase (PGS1, P25578); Phosphatidate cytidylyltransferase, mitochondrial (TAM41, P53230); Phosphatidylglycerophosphatase GEP4, mitochondrial (GEP4, P38812); Protein UPS1, mitochondrial (UPS1, Q05776); Mitochondrial distribution and morphology protein 34 (MDM34, P53083); Phosphatidate cytidylyltransferase (CDS1, P38221); Mitochondrial distribution and morphology protein 35 (MDM35, O60200); Maintenance of mitochondrial morphology protein 1 (MMM1, P41800); Mitochondrial distribution and morphology protein 10 (MDM10, P18409); Mitochondrial distribution and morphology protein 12 (MDM12, Q92328); Cardiolipin synthase (CMP-forming) (CRD1, Q07560); lipase Cldp1 (CENPK1137D_3078, N1P9W4); transacylase Taz1p (CENPK1137D_1833, N1NWI7)

## Metabolites
(2E)-Hexadecenoyl-CoA; 1-MLCL(0:0/16:0/16:0/16:0); 1-palmitoylglycerol 3-phosphate; 2-MLCL(16:0/16:0/16:0/0:0); CDP-DG(10:0/14:0); CDP-DG(18:1(11Z)/22:0); CL(10:0/14:0/18:1(11Z)/22:0); Coenzyme A; Cytidine monophosphate; Cytidine triphosphate; Glycerol 3-phosphate; Glycerone phosphate; Hydrogen Ion; NADP; NADPH; PA(10:0/14:0); PG(16:0/16:0); PGP(16:0/16:0); Palmityl-CoA; Phosphate; Pyrophosphate; Water

## References
PMID 8196651, PMID 7961476, PMID 15210723, PMID 7476212, PMID 8789261, PMID 9169874, PMID 11544256, PMID 8196765, PMID 24374639, PMID 7608137, PMID 1332308, PMID 8972579, PMID 8203164

Pathway: Cardiolipin Biosynthesis CL(10:0/14:0/18:1(11Z)/22:0) (SMP0003357, PW004155)